AGORA 1.03 Clostridium citroniae WAL-17108: Arginine and proline metabolism
Organism: Clostridium citroniae WAL-17108
27 reactions and 51 genes.

1. 1-Pyrroline-4-hydroxy-2-carboxylate aminohydrolase (decyclizing) (1P4H2CBXLAH)
   1-Pyrroline-4-hydroxy-2-carboxylate + H2O + H+ <-> 2,5-Dioxopentanoate + Ammonium  (cytosol)
   Genes: g.27477.CDS.4502

2. acetylornithine transaminase (ACOTA), EC 2.6.1.11
   N(2)-acetyl-L-ornithine + 2-Oxoglutarate <-> 2-acetamido-5-oxopentanoate + L-glutamate(1-)  (cytosol)
   Genes: 742733.3.peg.1633

3. glutamate 5-kinase (GLU5K), EC 2.7.2.11
   ATP + L-glutamate(1-) -> ADP + L-Glutamate 5-phosphate  (cytosol)
   Genes: 742733.3.peg.2941 or 742733.3.peg.3582

4. Glutamate-5-semialdehyde dehydrogenase, reversible (G5SDr)
   L-Glutamate 5-phosphate + H+ + NADPH <-> L-Glutamate 5-semialdehyde + NADP+ + phosphate  (cytosol)
   Genes: 742733.3.peg.3584

5. ornithine transacetylase (ORNTAC), EC 2.3.1.35
   N(2)-acetyl-L-ornithine + L-glutamate(1-) <-> N-acetyl-L-glutamate(2-) + Ornithine  (cytosol)
   Genes: 742733.3.peg.1256 or 742733.3.peg.1378 or 742733.3.peg.1635 or 742733.3.peg.1826 or 742733.3.peg.2118 or 742733.3.peg.2416 or 742733.3.peg.3799 or 742733.3.peg.4104

6. acetylglutamate kinase (ACGK), EC 2.7.2.8
   N-acetyl-L-glutamate(2-) + ATP -> N-acetyl-L-gamma-glutamyl phosphate(3-) + ADP  (cytosol)
   Genes: 742733.3.peg.1634

7. putative succinylornthine synthesis (hypothetical reaction) (HYPSUCORNS)
   Ornithine + Succinate -> H2O + N2-Succinyl-L-ornithine  (cytosol)

8. N-succinyl-L-ornithine transcarbamylase (SUCORNTC)
   Carbamoyl phosphate + N2-Succinyl-L-ornithine -> phosphate + N-succinyl-L-citrulline  (cytosol)

9. N-succinyl-L-citrulline desuccinylase (spontaneous) (SUCCITRDSs)
   H2O + N-succinyl-L-citrulline -> L-citrulline + H+ + Succinate  (cytosol)

10. ornithine cyclodeaminase (ORNCD), EC 4.3.1.12
   Ornithine -> Ammonium + L-proline  (cytosol)
   Genes: 742733.3.peg.618 or 742733.3.peg.741

11. L-ProlineNADP+ 5-oxidoreductase (P5CRyr)
   NADP+ + L-proline <-> 1-Pyrroline-5-carboxylate + 2 H+ + NADPH  (cytosol)
   Genes: 742733.3.peg.1087 or 742733.3.peg.3090 or 742733.3.peg.561

12. L-ProlineNAD+ 5-Oxidoreductase (PRO1x), EC 1.5.1.2, 1.5.99.8
   NAD+ + L-proline -> 1-Pyrroline-5-carboxylate + 2 H+ + NADH  (cytosol)
   Genes: g.27477.CDS.3999 or g.27477.CDS.1553 or g.27477.CDS.803

13. proline racemase (PROLR)
   L-proline <-> D-proline  (cytosol)
   Genes: g.27477.CDS.3388

14. Arginine deiminase (ARGDA)
   L-argininium(1+) + H2O -> L-citrulline + Ammonium  (cytosol)
   Genes: g.27477.CDS.317 or g.27477.CDS.317

15. arginine decarboxylase (ARGDC), EC 4.1.1.19
   L-argininium(1+) + H+ -> agmatinium(2+) + CO2  (cytosol)
   Genes: g.27477.CDS.5786

16. Agmantine deiminase (AGMD)
   agmatinium(2+) + H2O -> N-Carbamoylputrescine + Ammonium  (cytosol)
   Genes: g.27477.CDS.939

17. Carbamate kinase (CBMK)
   ATP + CO2 + Ammonium -> ADP + Carbamoyl phosphate + 2 H+  (cytosol)
   Genes: g.27477.CDS.4011 or g.27477.CDS.795 or g.27477.CDS.1452 or g.27477.CDS.622

18. N-acetylornithine carbamoyltransferase (ACOCT)
   N(2)-acetyl-L-ornithine + Carbamoyl phosphate -> N-Acetyl-L-citrulline + phosphate  (cytosol)
   Genes: 742733.3.peg.1379 or 742733.3.peg.5639 or 742733.3.peg.623 or 742733.3.peg.808

19. L-Erythro-4-Hydroxyglutamate:2-Oxoglutarate Aminotransferase (EHGLAT), EC 2.6.1.23
   2-Oxoglutarate + erythro-4-hydroxy-L-glutamate(1-) -> 4-hydroxy-2-oxoglutarate(2-) + L-glutamate(1-)  (cytosol)
   Genes: g.27477.CDS.3737 or g.27477.CDS.3321 or g.27477.CDS.6166 or g.27477.CDS.5515 or g.27477.CDS.3394 or g.27477.CDS.3195 or g.27477.CDS.667

20. 2-dehydro-3-deoxy-phosphogluconate aldolase (DDPGA), EC 4.1.3.16, 4.1.3.42
   4-hydroxy-2-oxoglutarate(2-) <-> glyoxylate + pyruvate  (cytosol)
   Genes: ((g.27477.CDS.179 or g.27477.CDS.2840) and (g.27477.CDS.179 or g.27477.CDS.2840)) or (g.27477.CDS.179 or g.27477.CDS.2840)

21. gamma-glutamyl-gamma aminobutyric acid dehydrogenase (GGGABADr), EC 1.2.1.-
   gamma-glutamyl-gamma-butyraldehyde + H2O + NADP+ <-> gamma-glutamyl-gamma aminobutyric acid + 2 H+ + NADPH  (cytosol)
   Genes: g.27477.CDS.346

22. Gamma-glutamyl-gamma aminobutyric acid dehydrogenase, NAD (GGGABARr)
   gamma-glutamyl-gamma-butyraldehyde + H2O + NAD+ <-> gamma-glutamyl-gamma aminobutyric acid + 2 H+ + NADH  (cytosol)
   Genes: g.27477.CDS.346

23. methylthioadenosine nucleosidase (MTAN), EC 3.2.2.16, 3.2.2.9
   5-Methylthioadenosine + H2O -> 5-Methylthio-D-ribose + Adenine  (cytosol)
   Genes: (g.27477.CDS.6169 or g.27477.CDS.5889) and (g.27477.CDS.5889 or g.27477.CDS.6169)

24. 5-methylthioribose kinase (MTRK), EC 2.7.1.100
   5-Methylthio-D-ribose + ATP -> 5-Methylthio-5-deoxy-D-ribose 1-phosphate + ADP + H+  (cytosol)
   Genes: g.27477.CDS.5578

25. 5-Methylthioribose-1-Phosphate Isomerase (MTRI), EC 5.3.1.23
   5-Methylthio-5-deoxy-D-ribose 1-phosphate <-> 5-Methylthio-5-deoxy-D-ribulose 1-phosphate  (cytosol)
   Genes: g.27477.CDS.5952 or g.27477.CDS.4339

26. 5-Methylthioadenosine Phosphorylase (MTAP), EC 2.4.2.28
   5-Methylthioadenosine + phosphate -> 5-Methylthio-5-deoxy-D-ribose 1-phosphate + Adenine  (cytosol)
   Genes: g.27477.CDS.787 or g.27477.CDS.3673

27. Succinylarginine dihydrolase (SADH), EC 3.5.3.23
   2 H2O + 2 H+ + N2-Succinyl-L-arginine -> CO2 + 2 Ammonium + N2-Succinyl-L-ornithine  (cytosol)
   Genes: g.27477.CDS.317

Genes: g.27477.CDS.4502, 742733.3.peg.1634, 742733.3.peg.1379, 742733.3.peg.5639, 742733.3.peg.623, 742733.3.peg.808, 742733.3.peg.1633, g.27477.CDS.939, g.27477.CDS.317, g.27477.CDS.5786, g.27477.CDS.4011, g.27477.CDS.795, g.27477.CDS.1452, g.27477.CDS.622, g.27477.CDS.179, g.27477.CDS.2840, g.27477.CDS.3737, g.27477.CDS.3321, g.27477.CDS.6166, g.27477.CDS.5515, g.27477.CDS.3394, g.27477.CDS.3195, g.27477.CDS.667, 742733.3.peg.3584, g.27477.CDS.346, 742733.3.peg.2941, 742733.3.peg.3582, g.27477.CDS.6169, g.27477.CDS.5889, g.27477.CDS.787, g.27477.CDS.3673, g.27477.CDS.5952, g.27477.CDS.4339, g.27477.CDS.5578, 742733.3.peg.618, 742733.3.peg.741, 742733.3.peg.1256, 742733.3.peg.1378, 742733.3.peg.1635, 742733.3.peg.1826, 742733.3.peg.2118, 742733.3.peg.2416, 742733.3.peg.3799, 742733.3.peg.4104, 742733.3.peg.1087, 742733.3.peg.3090, 742733.3.peg.561, g.27477.CDS.3999, g.27477.CDS.1553, g.27477.CDS.803, g.27477.CDS.3388